Pathway: Microbial metabolism in diverse environments - Rhizobium sp. N731 (part 2 of 2)
KEGG pathway rhx01120
Organism: Rhizobium sp. N731 (Prokaryotes > Bacteria > Alphaproteobacteria > Rhizobium)
The steps and any description are KEGG's general ones. This genome's genes are matched to them by orthology.

[Further reactions]
* L-Glutamate <=> L-Glutamyl-tRNA(Glu). tRNA(Glu) + L-Glutamate + ATP <=> L-Glutamyl-tRNA(Glu) + Diphosphate + AMP (R05578, EC 6.1.1.17). Catalysed by glutamyl-tRNA synthetase: gltX (AMK02_CH03775).
* 5-Aminolevulinate <=> Porphobilinogen. 2 5-Aminolevulinate <=> Porphobilinogen + 2 H2O (R00036, EC 4.2.1.24). Catalysed by porphobilinogen synthase: hemB (AMK02_CH01553).
* Porphobilinogen <=> Hydroxymethylbilane. 4 Porphobilinogen + H2O <=> Hydroxymethylbilane + 4 Ammonia (R00084, EC 2.5.1.61). Catalysed by hydroxymethylbilane synthase: hemC (AMK02_CH04031).
* Hydroxymethylbilane <=> Uroporphyrinogen III. Hydroxymethylbilane <=> Uroporphyrinogen III + H2O (R03165, EC 4.2.1.75). Catalysed by uroporphyrinogen-III synthase: hemD (AMK02_CH04032).
* Uroporphyrinogen III <=> Precorrin 2. 2 S-Adenosyl-L-methionine + Uroporphyrinogen III <=> 2 S-Adenosyl-L-homocysteine + Precorrin 2 (R03194, EC 2.1.1.107). Catalysed by uroporphyrin-III C-methyltransferase / precorrin-2 dehydrogenase / sirohydrochlorin ferrochelatase: cysG (AMK02_CH02052); uroporphyrin-III C-methyltransferase: cobA (AMK02_CH02559).
* Precorrin 2 <=> Sirohydrochlorin. Precorrin 2 + NAD+ <=> Sirohydrochlorin + NADH + H+ (R03947, EC 1.3.1.76). Catalysed by uroporphyrin-III C-methyltransferase / precorrin-2 dehydrogenase / sirohydrochlorin ferrochelatase: cysG.
* Isocitrate <=> Glyoxylate. Isocitrate <=> Succinate + Glyoxylate (R00479, EC 4.1.3.1). Catalysed by isocitrate/methylisocitrate lyase: aceA (AMK02_CH00756).
* 3-Phospho-D-glycerate <=> 3-Phosphonooxypyruvate. 3-Phospho-D-glycerate + NAD+ <=> 3-Phosphonooxypyruvate + NADH + H+ (R01513, EC 1.1.1.95). Catalysed by D-3-phosphoglycerate dehydrogenase / 2-oxoglutarate reductase: serA (AMK02_CH03559).
* Glycerone phosphate <=> Methylglyoxal. Glycerone phosphate <=> Methylglyoxal + Orthophosphate (R01016, EC 4.2.3.3). Catalysed by methylglyoxal synthase: mgsA (AMK02_CH00180).
* D-Fructose 6-phosphate <=> D-Erythrose 4-phosphate. D-Fructose 6-phosphate + Orthophosphate <=> Acetyl phosphate + D-Erythrose 4-phosphate + H2O (R00761, EC 4.1.2.22). Catalysed by xylulose-5-phosphate/fructose-6-phosphate phosphoketolase: AMK02_CH03545.
* D-Fructose 6-phosphate <=> D-Fructose 1,6-bisphosphate. Diphosphate + D-Fructose 6-phosphate <=> Orthophosphate + D-Fructose 1,6-bisphosphate (R00764, EC 2.7.1.90). Catalysed by diphosphate-dependent phosphofructokinase: AMK02_CH02960.
* D-Ribose 5-phosphate <=> 5-Phospho-alpha-D-ribose 1-diphosphate. ATP + D-Ribose 5-phosphate <=> AMP + 5-Phospho-alpha-D-ribose 1-diphosphate (R01049, EC 2.7.6.1). Catalysed by ribose-phosphate pyrophosphokinase: prs (AMK02_CH03112).
* L-Lysine <=> N6-Hydroxy-L-lysine. L-Lysine + Oxygen + NADPH + H+ <=> N6-Hydroxy-L-lysine + NADP+ + H2O (R00448, EC 1.14.13.59). Catalysed by lysine N6-hydroxylase: AMK02_PC00354, iucD (AMK02_PD00403).
* N6-Hydroxy-L-lysine <=> N6-Acetyl-N6-hydroxy-L-lysine. Acetyl-CoA + N6-Hydroxy-L-lysine <=> CoA + N6-Acetyl-N6-hydroxy-L-lysine (R03168, EC 2.3.1.102). Catalysed by acetyl CoA:N6-hydroxylysine acetyl transferase: iucB (AMK02_PD00406).
* D-Lysine <=> 6-Amino-2-oxohexanoate. D-Lysine + 2-Oxo acid <=> 6-Amino-2-oxohexanoate + D-Amino acid (R02851, EC 2.6.1.21). Catalysed by D-alanine transaminase: dat (AMK02_CH02047).
* L-Serine <=> O-Acetyl-L-serine. L-Serine + Acetyl-CoA <=> O-Acetyl-L-serine + CoA (R00586, EC 2.3.1.30). Catalysed by serine O-acetyltransferase: cysE-1 (AMK02_CH01968), cysE-2 (AMK02_CH03743).
* Hydrogen sulfide + O-Acetyl-L-serine <=> Acetate + L-Cysteine. O-Acetyl-L-serine + Hydrogen sulfide <=> L-Cysteine + Acetate (R00897, EC 2.5.1.47). Catalysed by cysteine synthase: cysK (AMK02_CH00339), cysB (AMK02_CH01830).
* L-Serine <=> 5,10-Methylenetetrahydromethanopterin. L-Serine + 5,6,7,8-Tetrahydromethanopterin <=> 5,10-Methylenetetrahydromethanopterin + Glycine + H2O (R09099, EC 2.1.2.1). Catalysed by glycine hydroxymethyltransferase: glyA.
* 2-Phospho-D-glycerate <=> 3-Phospho-D-glycerate (R01518, EC 5.4.2.11). Catalysed by 2,3-bisphosphoglycerate-dependent phosphoglycerate mutase: gpmA-1 (AMK02_CH00176), AMK02_CH02425, gpmA-2 (AMK02_PC00152).
* alpha-D-Glucose 6-phosphate <=> beta-D-Fructose 6-phosphate (R02740, EC 5.3.1.9). Catalysed by glucose-6-phosphate isomerase: pgi.
* Homogentisate <=> 4-Maleylacetoacetate. Homogentisate + Oxygen <=> 4-Maleylacetoacetate (R02519, EC 1.13.11.5). Catalysed by homogentisate 1,2-dioxygenase: hmgA (AMK02_CH01799).
* 4-Maleylacetoacetate <=> 4-Fumarylacetoacetate (R03181, EC 5.2.1.2). Catalysed by maleylacetoacetate isomerase: maiA-1 (AMK02_CH01801), maiA-2 (AMK02_CH02482).
* 3-Fumarylpyruvate <=> Fumarate + Pyruvate. 3-Fumarylpyruvate + H2O <=> Fumarate + Pyruvate (R01085, EC 3.7.1.20). Catalysed by fumarylpyruvate hydrolase: AMK02_CH02788.
* 3,4-Dihydroxybenzoate <=> 3-Carboxy-cis,cis-muconate. 3,4-Dihydroxybenzoate + Oxygen <=> 3-Carboxy-cis,cis-muconate (R01631, EC 1.13.11.3). Catalysed by protocatechuate 3,4-dioxygenase, alpha subunit: pcaG (AMK02_PE00068); protocatechuate 3,4-dioxygenase, beta subunit: pcaH (AMK02_PE00069).
* Formate <=> CO2. Formate + NAD+ <=> H+ + CO2 + NADH (R00519, EC 1.17.1.9). Catalysed by formate dehydrogenase major subunit: AMK02_CH03981; formate dehydrogenase iron-sulfur subunit: AMK02_CH03982; formate dehydrogenase subunit delta: AMK02_CH03979; formate dehydrogenase subunit gamma: AMK02_CH03983.
* 4-Hydroxybenzoate <=> 3,4-Dihydroxybenzoate. 4-Hydroxybenzoate + Oxygen + NADPH + H+ <=> 3,4-Dihydroxybenzoate + NADP+ + H2O (R01298, EC 1.14.13.2). Catalysed by p-hydroxybenzoate 3-monooxygenase: pobA (AMK02_CH03547).
* 2,3-Dihydroxytoluene <=> 2-Hydroxy-6-keto-2,4-heptadienoate. 2,3-Dihydroxytoluene + Oxygen <=> 2-Hydroxy-6-keto-2,4-heptadienoate (R04089, EC 1.13.11.2). Catalysed by catechol 2,3-dioxygenase: AMK02_CH01275.
* Formylmethanofuran <=> Formate. Formylmethanofuran + H2O <=> Formate + Methanofuran (R08060, EC 1.2.7.12). Catalysed by 4Fe-4S ferredoxin: AMK02_CH02746.
* Formaldehyde <=> Formate. Formaldehyde + NAD+ + H2O <=> Formate + NADH + H+ (R00604, EC 1.2.1.46). Catalysed by glutathione-independent formaldehyde dehydrogenase: fdhA (AMK02_PB00191).
* Formaldehyde <=> S-(Hydroxymethyl)glutathione. Glutathione + Formaldehyde <=> S-(Hydroxymethyl)glutathione (R06982, EC 4.4.1.22). Catalysed by S-(hydroxymethyl)glutathione synthase: gfa (AMK02_PD00340).
* S-(Hydroxymethyl)glutathione <=> S-Formylglutathione. S-(Hydroxymethyl)glutathione + NAD+ <=> S-Formylglutathione + NADH + H+ (R06983, EC 1.1.1.284). Catalysed by S-(hydroxymethyl)glutathione dehydrogenase / alcohol dehydrogenase: adhI-2 (AMK02_CH02296), adhI-1 (AMK02_PD00342).
* S-Formylglutathione <=> Formate. S-Formylglutathione + H2O <=> Formate + Glutathione (R00527, EC 3.1.2.12). Catalysed by S-formylglutathione hydrolase: AMK02_PD00341.
* Methylamine <=> N-Methyl-L-glutamate. Methylamine + L-Glutamate <=> Ammonia + N-Methyl-L-glutamate (R01586, EC 2.1.1.21). Catalysed by methylamine---glutamate N-methyltransferase subunit A: glxB (AMK02_PE00435); methylamine---glutamate N-methyltransferase subunit B: glxC (AMK02_PE00434); methylamine---glutamate N-methyltransferase subunit C: glxD (AMK02_PE00433).
* N-Methyl-L-glutamate <=> Formaldehyde. N-Methyl-L-glutamate + Acceptor + H2O <=> L-Glutamate + Formaldehyde + Reduced acceptor (R00609, EC 1.5.99.5). Catalysed by methylglutamate dehydrogenase subunit A: soxB-2 (AMK02_PE00438); methylglutamate dehydrogenase subunit B: soxD-2 (AMK02_PE00439); methylglutamate dehydrogenase subunit C: soxA-2 (AMK02_PE00440); methylglutamate dehydrogenase subunit D: soxG-2 (AMK02_PE00441).
* D-Gluconic acid <=> 6-Phospho-D-gluconate. ATP + D-Gluconic acid <=> ADP + 6-Phospho-D-gluconate (R01737, EC 2.7.1.12). Catalysed by gluconokinase: idnK-1 (AMK02_CH00780), idnK-2 (AMK02_PB00216).
* 2-Dehydro-3-deoxy-D-gluconate <=> (4S)-4,6-Dihydroxy-2,5-dioxohexanoate. 2-Dehydro-3-deoxy-D-gluconate + NAD+ <=> (4S)-4,6-Dihydroxy-2,5-dioxohexanoate + NADH + H+ (R01542, EC 1.1.1.127). Catalysed by 2-dehydro-3-deoxy-D-gluconate 5-dehydrogenase: kduD (AMK02_PE00421).
* L-Aspartate 4-semialdehyde <=> (2S,4S)-4-Hydroxy-2,3,4,5-tetrahydrodipicolinate. L-Aspartate 4-semialdehyde + Pyruvate <=> (2S,4S)-4-Hydroxy-2,3,4,5-tetrahydrodipicolinate + H2O (R10147, EC 4.3.3.7). Catalysed by 4-hydroxy-tetrahydrodipicolinate synthase: AMK02_CH00643, dapA-1 (AMK02_CH01427), dapA-2 (AMK02_CH02884), AMK02_CH03238, AMK02_CH04002, AMK02_PA00030, AMK02_PD00087, AMK02_PD00107, AMK02_PD00186, AMK02_PD00338, AMK02_PD00378.
* 5-Hydroxyectoine <=> (2S,3S)-2-Acetamido-3-hydroxy-4-aminobutyrate. 5-Hydroxyectoine + H2O <=> (2S,3S)-2-Acetamido-3-hydroxy-4-aminobutyrate (R13638, EC 3.5.4.44). Catalysed by ectoine hydrolase: eutD.
* (2S,3S)-2-Acetamido-3-hydroxy-4-aminobutyrate <=> 4-Amino-L-allothreonine. (2S,3S)-2-Acetamido-3-hydroxy-4-aminobutyrate + H2O <=> 4-Amino-L-allothreonine + Acetate (R13639, EC 3.5.1.125). Catalysed by N2-acetyl-L-2,4-diaminobutanoate deacetylase: eutE.
* 2-Oxohept-3-enedioate <=> 2,4-Dihydroxyhept-2-enedioate. 2-Oxohept-3-enedioate + H2O <=> 2,4-Dihydroxyhept-2-enedioate (R04132, EC 4.2.1.-). Catalysed by 2-oxo-hept-3-ene-1,7-dioate hydratase: hpcG (AMK02_CH02370).
* 3-Hydroxypimeloyl-CoA <=> 3-Oxopimeloyl-CoA. 3-Hydroxypimeloyl-CoA + NAD+ <=> 3-Oxopimeloyl-CoA + NADH + H+ (R05305, EC 1.1.1.35). Catalysed by 3-hydroxyacyl-CoA dehydrogenase / enoyl-CoA hydratase / 3-hydroxybutyryl-CoA epimerase: fadJ.
* Xanthine <=> Urate. Xanthine + NAD+ + H2O <=> Urate + NADH + H+ (R02103, EC 1.17.1.4). Catalysed by xanthine dehydrogenase small subunit: xdhA (AMK02_CH03210); xanthine dehydrogenase large subunit: xdhB (AMK02_CH03211).
* 5-Hydroxyisourate <=> 5-Hydroxy-2-oxo-4-ureido-2,5-dihydro-1H-imidazole-5-carboxylate. 5-Hydroxyisourate + H2O <=> 5-Hydroxy-2-oxo-4-ureido-2,5-dihydro-1H-imidazole-5-carboxylate (R06601, EC 3.5.2.17). Catalysed by 5-hydroxyisourate hydrolase: AMK02_CH03227.
* (S)-Allantoin <=> Allantoate. (S)-Allantoin + H2O <=> Allantoate (R02425, EC 3.5.2.5). Catalysed by allantoinase: AMK02_CH00365; allantoinase: AMK02_CH03231.
* Urea <=> HCO3- + Ammonia. Urea + 2 H2O <=> HCO3- + 2 Ammonia (R13420, EC 3.5.1.5). Catalysed by urease subunit alpha: ureC (AMK02_CH03387); urease subunit beta: ureB (AMK02_CH03390); urease subunit gamma: ureA (AMK02_CH03392).
* Ammonia <=> L-Glutamine. ATP + L-Glutamate + Ammonia <=> ADP + Orthophosphate + L-Glutamine (R00253, EC 6.3.1.2). Catalysed by glutamine synthetase: AMK02_CH00748, AMK02_CH01358, glnA (AMK02_CH02164), AMK02_CH02986, glnII (AMK02_CH03194), glnT (AMK02_PE00432).
* (S)-Ureidoglycine <=> (S)-Ureidoglycolate. (S)-Ureidoglycine + H2O <=> (S)-Ureidoglycolate + Ammonia (R05554, EC 3.5.3.26). Catalysed by (S)-ureidoglycine aminohydrolase: AMK02_PE00362.
* (S)-Allantoin <=> (R)(-)-Allantoin (R03925, EC 5.1.99.3). Catalysed by allantoin racemase: AMK02_CH03007, AMK02_PE00127.
* Urate <=> 5-Hydroxyisourate. Urate + NADH + H+ + Oxygen <=> 5-Hydroxyisourate + NAD+ + H2O (R09514, EC 1.14.13.113). Catalysed by FAD-dependent urate hydroxylase: AMK02_PE00229.
* Acrylamide <=> Acrylonitrile. Acrylamide <=> Acrylonitrile + H2O (R05379, EC 4.2.1.84). Catalysed by nitrile hydratase subunit alpha: nthA (AMK02_CH02874); nitrile hydratase subunit beta: nthB (AMK02_CH02873).
* 3'-Phosphoadenylyl sulfate <=> Adenylyl sulfate. 3'-Phosphoadenylyl sulfate + H2O <=> Adenylyl sulfate + Orthophosphate (R00508, EC 3.1.3.7). Catalysed by 3'(2'), 5'-bisphosphate nucleotidase: cysQ (AMK02_CH03409).
* O-Succinyl-L-homoserine + Hydrogen sulfide <=> L-Homocysteine + Succinate (R01288, EC 2.5.1.-). Catalysed by O-succinylhomoserine sulfhydrylase: metZ (AMK02_CH00550).
* 3-Oxoadipate <=> 3-Oxoadipyl-CoA. Succinyl-CoA + 3-Oxoadipate <=> Succinate + 3-Oxoadipyl-CoA (R02990, EC 2.8.3.6). Catalysed by 3-oxoadipate CoA-transferase, alpha subunit: pcaI (AMK02_PE00205); 3-oxoadipate CoA-transferase, beta subunit: pcaJ (AMK02_PE00206).
* Nitrogen <=> Ammonia. 16 ATP + Nitrogen + 8 Reduced ferredoxin + 8 H+ + 16 H2O <=> 16 Orthophosphate + 16 ADP + 8 Oxidized ferredoxin + 2 Ammonia + Hydrogen (R05185, EC 1.18.6.1). Catalysed by nitrogenase molybdenum-iron protein alpha chain: nifD-1, nifD-2; nitrogenase iron protein NifH: nifH-1, nifH-2, nifH-3; nitrogenase molybdenum-iron protein beta chain: nifK-1, nifK-2.
* Thiosulfate <=> Sulfite. Thiosulfate + Cyanide ion <=> Sulfite + Thiocyanate (R01931, EC 2.8.1.1). Catalysed by thiosulfate/3-mercaptopyruvate sulfurtransferase: sseA (AMK02_CH01828).
* Parapyruvate <=> Pyruvate. Parapyruvate <=> 2 Pyruvate (R00008, EC 4.1.3.17). Catalysed by 4-hydroxy-4-methyl-2-oxoglutarate aldolase: AMK02_PB00261.
* D-Glucose 1-phosphate <=> UDP-glucose. UTP + D-Glucose 1-phosphate <=> Diphosphate + UDP-glucose (R00289, EC 2.7.7.9). Catalysed by UTP--glucose-1-phosphate uridylyltransferase: exoN (AMK02_CH03674).
* UDP-glucose <=> UDP-glucuronate. UDP-glucose + H2O + 2 NAD+ <=> UDP-glucuronate + 2 NADH + 2 H+ (R00286, EC 1.1.1.22). Catalysed by UDPglucose 6-dehydrogenase: rkpK (AMK02_CH03329).
* 4-Carboxy-4-hydroxy-2-oxoadipate <=> Pyruvate + Oxaloacetate. 4-Carboxy-4-hydroxy-2-oxoadipate <=> Oxaloacetate + Pyruvate (R00350, EC 4.1.3.17). Catalysed by 4-hydroxy-4-methyl-2-oxoglutarate aldolase: AMK02_PB00261.
* O-Phospho-L-serine <=> L-Serine. O-Phospho-L-serine + H2O <=> L-Serine + Orthophosphate (R00582, EC 3.1.3.3). Catalysed by phosphoserine phosphatase: AMK02_CH02888.
* Ethanol <=> Acetaldehyde. Ethanol + NADP+ <=> Acetaldehyde + NADPH + H+ (R00746, EC 1.1.1.2). Catalysed by alcohol dehydrogenase (NADP+): adhC (AMK02_CH02849).
* Ethanol <=> Acetaldehyde. Ethanol + NAD+ <=> Acetaldehyde + NADH + H+ (R00754, EC 1.1.1.1). Catalysed by S-(hydroxymethyl)glutathione dehydrogenase / alcohol dehydrogenase: adhI-2, adhI-1; alcohol dehydrogenase, propanol-preferring: adhA-1 (AMK02_CH00634), AMK02_CH01233, AMK02_PC00037.
* D-Fructose 1-phosphate <=> Glycerone phosphate. D-Fructose 1-phosphate <=> Glycerone phosphate + D-Glyceraldehyde (R02568, EC 4.1.2.13). Catalysed by fructose-bisphosphate aldolase, class I: AMK02_CH03611.
* alpha-D-Glucose <=> beta-D-Glucose (R01602, EC 5.1.3.3). Catalysed by aldose 1-epimerase: AMK02_CH03814, galM (AMK02_CH04160).
* beta-D-Glucose <=> D-Glucono-1,5-lactone. beta-D-Glucose + NAD+ <=> D-Glucono-1,5-lactone + NADH + H+ (R01520, EC 1.1.1.47). Catalysed by glucose 1-dehydrogenase: AMK02_PD00114.
* D-Glucono-1,5-lactone <=> D-Gluconic acid. D-Glucono-1,5-lactone + H2O <=> D-Gluconic acid (R01519, EC 3.1.1.17). Catalysed by gluconolactonase: AMK02_CH03826, AMK02_PB00211, AMK02_PD00429.
* beta-D-Glucose <=> D-Glucono-1,5-lactone. beta-D-Glucose + NADP+ <=> D-Glucono-1,5-lactone + NADPH + H+ (R01521, EC 1.1.1.47). Catalysed by glucose 1-dehydrogenase: AMK02_PD00114.
* beta-D-Glucose <=> beta-D-Glucose 6-phosphate. ATP + beta-D-Glucose <=> ADP + beta-D-Glucose 6-phosphate (R01600, EC 2.7.1.2). Catalysed by glucokinase: glk (AMK02_CH00179).
* alpha-D-Glucose <=> alpha-D-Glucose 6-phosphate. ATP + alpha-D-Glucose <=> ADP + alpha-D-Glucose 6-phosphate (R01786, EC 2.7.1.2). Catalysed by glucokinase: glk.
* D-Glucose 1-phosphate <=> alpha-D-Glucose 6-phosphate (R00959, EC 5.4.2.2). Catalysed by phosphoglucomutase: pgm (AMK02_CH03712).
* Butanoyl-CoA <=> Crotonoyl-CoA. Butanoyl-CoA + FAD <=> FADH2 + Crotonoyl-CoA (R01175, EC 1.3.8.1). Catalysed by butyryl-CoA dehydrogenase: AMK02_PB00086.
* myo-Inositol <=> 2,4,6/3,5-Pentahydroxycyclohexanone. myo-Inositol + NAD+ <=> 2,4,6/3,5-Pentahydroxycyclohexanone + NADH + H+ (R01183, EC 1.1.1.18). Catalysed by myo-inositol 2-dehydrogenase / D-chiro-inositol 1-dehydrogenase: idhA (AMK02_CH03261), iolG (AMK02_PB00254).
* 2,4,6/3,5-Pentahydroxycyclohexanone <=> 3D-3,5/4-Trihydroxycyclohexane-1,2-dione. 2,4,6/3,5-Pentahydroxycyclohexanone <=> 3D-3,5/4-Trihydroxycyclohexane-1,2-dione + H2O (R02782, EC 4.2.1.44). Catalysed by inosose dehydratase: iolE (AMK02_CH01387).
* 3D-3,5/4-Trihydroxycyclohexane-1,2-dione <=> 5-Deoxy-D-glucuronate. 3D-3,5/4-Trihydroxycyclohexane-1,2-dione + H2O <=> 5-Deoxy-D-glucuronate (R08603, EC 3.7.1.22). Catalysed by 3D-(3,5/4)-trihydroxycyclohexane-1,2-dione acylhydrolase (decyclizing): iolD (AMK02_CH01388).
* 5-Deoxy-D-glucuronate <=> 2-Deoxy-5-keto-D-gluconic acid (R08503, EC 5.3.1.30). Catalysed by 5-deoxy-glucuronate isomerase: iolB (AMK02_CH01386), AMK02_PB00063.
* 2-Deoxy-5-keto-D-gluconic acid <=> 2-Deoxy-5-keto-D-gluconic acid 6-phosphate. 2-Deoxy-5-keto-D-gluconic acid + ATP <=> 2-Deoxy-5-keto-D-gluconic acid 6-phosphate + ADP (R05661, EC 2.7.1.92). Catalysed by 5-dehydro-2-deoxygluconokinase: AMK02_CH01389.
* Benzoyl phosphate <=> Benzoate. Benzoyl phosphate + H2O <=> Benzoate + Orthophosphate (R01421, EC 3.6.1.7). Catalysed by acylphosphatase: acyP (AMK02_CH02446).
* D-Glucuronate <=> D-Fructuronate (R01482, EC 5.3.1.12). Catalysed by glucuronate isomerase: uxaC.
* Pyridoxine <=> Pyridoxal. Pyridoxine + NADP+ <=> Pyridoxal + NADPH + H+ (R01708, EC 1.1.1.65). Catalysed by pyridoxine 4-dehydrogenase: AMK02_CH00466, AMK02_PB00286.
* Pyridoxamine <=> Pyridoxal. Pyridoxamine + H2O + Oxygen <=> Pyridoxal + Ammonia + Hydrogen peroxide (R01710, EC 1.4.3.5). Catalysed by pyridoxamine 5'-phosphate oxidase: pdxH (AMK02_CH00984), AMK02_PD00008.
* Pyridoxine <=> Pyridoxal. Pyridoxine + Oxygen <=> Pyridoxal + Hydrogen peroxide (R01711, EC 1.4.3.5). Catalysed by pyridoxamine 5'-phosphate oxidase: pdxH, AMK02_PD00008.
* L-Homoserine <=> O-Phospho-L-homoserine. ATP + L-Homoserine <=> ADP + O-Phospho-L-homoserine (R01771, EC 2.7.1.39). Catalysed by homoserine kinase type II: thrB (AMK02_CH01006).
* O-Phospho-L-homoserine <=> L-Threonine. O-Phospho-L-homoserine + H2O <=> L-Threonine + Orthophosphate (R01466, EC 4.2.3.1). Catalysed by threonine synthase: thrC (AMK02_CH01024).
* L-Threonine <=> Glycine. L-Threonine <=> Glycine + Acetaldehyde (R00751, EC 4.1.2.48). Catalysed by threonine aldolase: ltaE (AMK02_CH03680).
* L-Homoserine <=> L-Aspartate 4-semialdehyde. L-Homoserine + NAD+ <=> L-Aspartate 4-semialdehyde + NADH + H+ (R01773, EC 1.1.1.3). Catalysed by homoserine dehydrogenase: hom (AMK02_CH01943).
* L-Homoserine <=> L-Aspartate 4-semialdehyde. L-Homoserine + NADP+ <=> L-Aspartate 4-semialdehyde + NADPH + H+ (R01775, EC 1.1.1.3). Catalysed by homoserine dehydrogenase: hom.
* L-Homoserine <=> O-Succinyl-L-homoserine. Succinyl-CoA + L-Homoserine <=> CoA + O-Succinyl-L-homoserine (R01777, EC 2.3.1.46). Catalysed by homoserine O-succinyltransferase/O-acetyltransferase: metA (AMK02_CH04159).
* L-Rhamnose <=> L-Rhamnulose (R02437, EC 5.3.1.14). Catalysed by L-rhamnose isomerase / sugar isomerase: AMK02_PE00304.
* 2,4-Diketo-3-deoxy-L-fuconate <=> (S)-Lactate. 2,4-Diketo-3-deoxy-L-fuconate + H2O <=> (S)-Lactate + Pyruvate (R10691, EC 3.7.1.26). Catalysed by 2,4-didehydro-3-deoxy-L-rhamnonate hydrolase: AMK02_CH00016.
* D-Mannonate <=> D-Fructuronate. D-Mannonate + NAD+ <=> D-Fructuronate + NADH + H+ (R02454, EC 1.1.1.57). Catalysed by fructuronate reductase: AMK02_CH00091.
* epsilon-Caprolactone <=> 6-Hydroxyhexanoic acid. epsilon-Caprolactone + H2O <=> 6-Hydroxyhexanoic acid (R03751, EC 3.1.1.17). Catalysed by gluconolactonase: AMK02_CH03826, AMK02_PB00211, AMK02_PD00429.
* N-Succinyl-LL-2,6-diaminoheptanedioate <=> LL-2,6-Diaminoheptanedioate. N-Succinyl-LL-2,6-diaminoheptanedioate + H2O <=> Succinate + LL-2,6-Diaminoheptanedioate (R02734, EC 3.5.1.18). Catalysed by succinyl-diaminopimelate desuccinylase: dapE (AMK02_CH00437).
* LL-2,6-Diaminoheptanedioate <=> meso-2,6-Diaminoheptanedioate (R02735, EC 5.1.1.7). Catalysed by diaminopimelate epimerase: dapF (AMK02_CH04079).
* meso-2,6-Diaminoheptanedioate <=> L-Lysine. meso-2,6-Diaminoheptanedioate <=> L-Lysine + CO2 (R00451, EC 4.1.1.20). Catalysed by diaminopimelate decarboxylase: lysA (AMK02_CH03919).
* 2-Carboxy-2,5-dihydro-5-oxofuran-2-acetate <=> 3-Carboxy-cis,cis-muconate (R03307, EC 5.5.1.2). Catalysed by 3-carboxy-cis,cis-muconate cycloisomerase: pcaB (AMK02_PE00067).
* 2-Carboxy-2,5-dihydro-5-oxofuran-2-acetate <=> 2-Oxo-2,3-dihydrofuran-5-acetate. 2-Carboxy-2,5-dihydro-5-oxofuran-2-acetate <=> 2-Oxo-2,3-dihydrofuran-5-acetate + CO2 (R03470, EC 4.1.1.44). Catalysed by 4-carboxymuconolactone decarboxylase: AMK02_PC00112, pcaC-1 (AMK02_PC00142), pcaC-2 (AMK02_PE00070).
* (2E)-5-Methylhexa-2,4-dienoyl-CoA <=> 3-Hydroxy-5-methylhex-4-enoyl-CoA. (2E)-5-Methylhexa-2,4-dienoyl-CoA + H2O <=> 3-Hydroxy-5-methylhex-4-enoyl-CoA (R08093, EC 4.2.1.17). Catalysed by enoyl-CoA hydratase: fadB; 3-hydroxyacyl-CoA dehydrogenase / enoyl-CoA hydratase / 3-hydroxybutyryl-CoA epimerase: fadJ.
* 3-Hydroxy-5-methylhex-4-enoyl-CoA <=> 5-Methyl-3-oxo-4-hexenoyl-CoA. 3-Hydroxy-5-methylhex-4-enoyl-CoA + NAD+ <=> 5-Methyl-3-oxo-4-hexenoyl-CoA + NADH + H+ (R08094, EC 1.1.1.35). Catalysed by 3-hydroxyacyl-CoA dehydrogenase / enoyl-CoA hydratase / 3-hydroxybutyryl-CoA epimerase: fadJ.
* O-Phospho-L-serine <=> 3-Phosphonooxypyruvate. O-Phospho-L-serine + 2-Oxoglutarate <=> 3-Phosphonooxypyruvate + L-Glutamate (R04173, EC 2.6.1.52). Catalysed by phosphoserine aminotransferase: serC (AMK02_CH03560).
* 2,3,4,5-Tetrahydrodipicolinate <=> (2S,4S)-4-Hydroxy-2,3,4,5-tetrahydrodipicolinate. 2,3,4,5-Tetrahydrodipicolinate + NAD+ + H2O <=> (2S,4S)-4-Hydroxy-2,3,4,5-tetrahydrodipicolinate + NADH + H+ (R04198, EC 1.17.1.8). Catalysed by 4-hydroxy-tetrahydrodipicolinate reductase: dapB-1 (AMK02_CH00177), dapB-2 (AMK02_CH02679).
* 2,3,4,5-Tetrahydrodipicolinate <=> (2S,4S)-4-Hydroxy-2,3,4,5-tetrahydrodipicolinate. 2,3,4,5-Tetrahydrodipicolinate + NADP+ + H2O <=> (2S,4S)-4-Hydroxy-2,3,4,5-tetrahydrodipicolinate + NADPH + H+ (R04199, EC 1.17.1.8). Catalysed by 4-hydroxy-tetrahydrodipicolinate reductase: dapB-1, dapB-2.
* 2,3,4,5-Tetrahydrodipicolinate <=> N-Succinyl-2-L-amino-6-oxoheptanedioate. Succinyl-CoA + 2,3,4,5-Tetrahydrodipicolinate + H2O <=> CoA + N-Succinyl-2-L-amino-6-oxoheptanedioate (R04365, EC 2.3.1.117). Catalysed by 2,3,4,5-tetrahydropyridine-2,6-dicarboxylate N-succinyltransferase: dapD (AMK02_CH00438).
* N-Succinyl-LL-2,6-diaminoheptanedioate <=> N-Succinyl-2-L-amino-6-oxoheptanedioate. N-Succinyl-LL-2,6-diaminoheptanedioate + 2-Oxoglutarate <=> N-Succinyl-2-L-amino-6-oxoheptanedioate + L-Glutamate (R04475, EC 2.6.1.17). Catalysed by acetylornithine/N-succinyldiaminopimelate aminotransferase: argD (AMK02_CH00546).
* 3-Sulfocatechol <=> 2-Hydroxymuconate. 3-Sulfocatechol + Oxygen + H2O <=> 2-Hydroxymuconate + Sulfite (R07795, EC 1.13.11.2). Catalysed by catechol 2,3-dioxygenase: AMK02_CH01275.
* Chloroacetaldehyde <=> Chloroacetic acid. Chloroacetaldehyde + NAD+ + H2O <=> Chloroacetic acid + NADH + H+ (R05286, EC 1.2.1.3). Catalysed by aldehyde dehydrogenase (NAD+): AMK02_PD00293, AMK02_PD00317.
* Chloroacetic acid <=> Glycolate. Chloroacetic acid + H2O <=> Glycolate + Hydrochloric acid (R05287, EC 3.8.1.2). Catalysed by 2-haloacid dehalogenase: AMK02_PD00297.
* trans-3-Chloro-2-propene-1-ol <=> trans-3-Chloroallyl aldehyde. trans-3-Chloro-2-propene-1-ol + NAD+ <=> trans-3-Chloroallyl aldehyde + NADH + H+ (R05233, EC 1.1.1.1). Catalysed by S-(hydroxymethyl)glutathione dehydrogenase / alcohol dehydrogenase: adhI-2, adhI-1; alcohol dehydrogenase, propanol-preferring: adhA-1, AMK02_CH01233, AMK02_PC00037.
* trans-3-Chloroallyl aldehyde <=> trans-3-Chloroacrylic acid. trans-3-Chloroallyl aldehyde + H2O <=> trans-3-Chloroacrylic acid + 2 H+ (R05237, EC 1.2.1.3). Catalysed by aldehyde dehydrogenase (NAD+): AMK02_PD00293, AMK02_PD00317.
* cis-3-Chloro-2-propene-1-ol <=> cis-3-Chloroallyl aldehyde. cis-3-Chloro-2-propene-1-ol + NAD+ <=> cis-3-Chloroallyl aldehyde + NADH + H+ (R05234, EC 1.1.1.1). Catalysed by S-(hydroxymethyl)glutathione dehydrogenase / alcohol dehydrogenase: adhI-2, adhI-1; alcohol dehydrogenase, propanol-preferring: adhA-1, AMK02_CH01233, AMK02_PC00037.
* cis-3-Chloroallyl aldehyde <=> cis-3-Chloroacrylic acid. cis-3-Chloroallyl aldehyde + H2O <=> cis-3-Chloroacrylic acid + 2 H+ (R05238, EC 1.2.1.3). Catalysed by aldehyde dehydrogenase (NAD+): AMK02_PD00293, AMK02_PD00317.
* 3-Vinylcatechol <=> 2-Hydroxy-6-oxoocta-2,4,7-trienoate. 3-Vinylcatechol + Oxygen <=> 2-Hydroxy-6-oxoocta-2,4,7-trienoate (R05404, EC 1.13.11.2). Catalysed by catechol 2,3-dioxygenase: AMK02_CH01275.
* Phenylpropanoate <=> cis-3-(Carboxy-ethyl)-3,5-cyclo-hexadiene-1,2-diol. Phenylpropanoate + Oxygen + NADH + H+ <=> cis-3-(Carboxy-ethyl)-3,5-cyclo-hexadiene-1,2-diol + NAD+ (R06782, EC 1.14.12.19). Catalysed by 3-phenylpropionate/trans-cinnamate dioxygenase ferredoxin reductase component: AMK02_CH01392, AMK02_CH02732, AMK02_PE00460; 3-phenylpropionate/trans-cinnamate dioxygenase ferredoxin component: AMK02_CH02730, AMK02_PE00461.
* 4-Chlorocatechol <=> 3-Chloro-cis,cis-muconate. 4-Chlorocatechol + Oxygen <=> 3-Chloro-cis,cis-muconate (R04258, EC 1.13.11.1). Catalysed by catechol 1,2-dioxygenase: AMK02_CH02369.
* 4-Chlorocatechol <=> 5-Chloro-2-hydroxymuconic semialdehyde. 4-Chlorocatechol + Oxygen <=> 5-Chloro-2-hydroxymuconic semialdehyde (R05406, EC 1.13.11.2). Catalysed by catechol 2,3-dioxygenase: AMK02_CH01275.
* Lactoyl-CoA <=> (S)-Lactate. Lactoyl-CoA + Acetate <=> (S)-Lactate + Acetyl-CoA (R05508, EC 2.8.3.1). Catalysed by propionate CoA-transferase: AMK02_CH01768.
* D-Mannonate <=> 2-Dehydro-3-deoxy-D-gluconate. D-Mannonate <=> 2-Dehydro-3-deoxy-D-gluconate + H2O (R05606, EC 4.2.1.8). Catalysed by mannonate dehydratase: AMK02_CH02119, uxuA (AMK02_PA00007).
* 1-Hydroxymethylnaphthalene <=> 1-Naphthaldehyde. 1-Hydroxymethylnaphthalene + NAD+ <=> 1-Naphthaldehyde + NADH + H+ (R06917, EC 1.1.1.1). Catalysed by S-(hydroxymethyl)glutathione dehydrogenase / alcohol dehydrogenase: adhI-2, adhI-1; alcohol dehydrogenase, propanol-preferring: adhA-1, AMK02_CH01233, AMK02_PC00037.
* (2-Naphthyl)methanol <=> 2-Naphthaldehyde. (2-Naphthyl)methanol + NAD+ <=> 2-Naphthaldehyde + NADH + H+ (R06927, EC 1.1.1.1). Catalysed by S-(hydroxymethyl)glutathione dehydrogenase / alcohol dehydrogenase: adhI-2, adhI-1; alcohol dehydrogenase, propanol-preferring: adhA-1, AMK02_CH01233, AMK02_PC00037.
* Phenylacetonitrile <=> 2-Phenylacetamide. Phenylacetonitrile + H2O <=> 2-Phenylacetamide (R07854, EC 4.2.1.84). Catalysed by nitrile hydratase subunit alpha: nthA; nitrile hydratase subunit beta: nthB.
* Bromoxynil <=> 3,5-Dibromo-4-hydroxybenzamide. Bromoxynil + H2O <=> 3,5-Dibromo-4-hydroxybenzamide (R07780, EC 4.2.1.84). Catalysed by nitrile hydratase subunit alpha: nthA; nitrile hydratase subunit beta: nthB.
* Benzonitrile <=> Benzamide. Benzonitrile + H2O <=> Benzamide (R05596, EC 4.2.1.84). Catalysed by nitrile hydratase subunit alpha: nthA; nitrile hydratase subunit beta: nthB.
* Trinitrotoluene <=> 4-Hydroxylamino-2,6-dinitrotoluene. Trinitrotoluene + 2 NADPH + 2 H+ <=> 4-Hydroxylamino-2,6-dinitrotoluene + 2 NADP+ + H2O (R08014, EC 1.-.-.-). Catalysed by N-ethylmaleimide reductase: AMK02_CH03074.
* Trinitrotoluene <=> 4-Hydroxylamino-2,6-dinitrotoluene. Trinitrotoluene + 2 NADH + 2 H+ <=> 4-Hydroxylamino-2,6-dinitrotoluene + 2 NAD+ + H2O (R08017, EC 1.-.-.-). Catalysed by N-ethylmaleimide reductase: AMK02_CH03074.
* Trinitrotoluene <=> 2-Hydroxylamino-4,6-dinitrotoluene. Trinitrotoluene + 2 NADH + 2 H+ <=> 2-Hydroxylamino-4,6-dinitrotoluene + 2 NAD+ + H2O (R08042, EC 1.-.-.-). Catalysed by N-ethylmaleimide reductase: AMK02_CH03074.
* 3-Fluorocatechol <=> 2-Fluoro-cis,cis-muconate. 3-Fluorocatechol + Oxygen <=> 2-Fluoro-cis,cis-muconate (R08114, EC 1.13.11.1). Catalysed by catechol 1,2-dioxygenase: AMK02_CH02369.
* 4-Fluorocatechol <=> 3-Fluoro-cis,cis-muconate. 4-Fluorocatechol + Oxygen <=> 3-Fluoro-cis,cis-muconate (R08115, EC 1.13.11.1). Catalysed by catechol 1,2-dioxygenase: AMK02_CH02369.
* L-Fucose <=> L-Fucono-1,5-lactone. L-Fucose + NAD+ <=> L-Fucono-1,5-lactone + NADH + H+ (R08926, EC 1.1.1.122). Catalysed by D-threo-aldose 1-dehydrogenase: AMK02_CH00510, AMK02_PD00358.
* L-Fuconate <=> 2-Dehydro-3-deoxy-L-fuconate. L-Fuconate <=> 2-Dehydro-3-deoxy-L-fuconate + H2O (R03688, EC 4.2.1.68). Catalysed by L-fuconate dehydratase: AMK02_PE00445.
* 2-Dehydro-3-deoxy-L-fuconate <=> 2,4-Diketo-3-deoxy-L-fuconate. 2-Dehydro-3-deoxy-L-fuconate + NAD+ <=> 2,4-Diketo-3-deoxy-L-fuconate + NADH + H+ (R10690, EC 1.1.1.434). Catalysed by 2-dehydro-3-deoxy-L-fuconate 4-dehydrogenase: AMK02_PE00446.
* Tetrachlorocatechol <=> Tetrachloro-cis,cis-muconate. Tetrachlorocatechol + Oxygen <=> Tetrachloro-cis,cis-muconate (R09134, EC 1.13.11.1). Catalysed by catechol 1,2-dioxygenase: AMK02_CH02369.
* 1D-chiro-Inositol <=> 1-Keto-D-chiro-inositol. 1D-chiro-Inositol + NAD+ <=> 1-Keto-D-chiro-inositol + NADH + H+ (R09951, EC 1.1.1.369). Catalysed by myo-inositol 2-dehydrogenase / D-chiro-inositol 1-dehydrogenase: idhA, iolG.
* 1-Keto-D-chiro-inositol <=> 2,4,6/3,5-Pentahydroxycyclohexanone (R09952, EC 5.3.99.11). Catalysed by 2-keto-myo-inositol isomerase: AMK02_PE00464.
* Methanesulfonic acid <=> Sulfite. Methanesulfonic acid + Reduced FMN + Oxygen <=> FMN + Sulfite + H2O + Formaldehyde (R10206, EC 1.14.14.34, 1.14.14.5). Catalysed by FMN reductase: msuE-1 (AMK02_PB00012), msuE-2 (AMK02_PC00146); alkanesulfonate monooxygenase: ssuD-1 (AMK02_PB00222), ssuD-2 (AMK02_PE00189).

[Other genes on the map]
* kduI (AMK02_PE00422): 4-deoxy-L-threo-5-hexosulose-uronate ketol-isomerase [K01815; EC 5.3.1.17]
* fucU-1 (AMK02_CH00481): L-fucose mutarotase 1 [K02431; EC 5.1.3.29]
* fucU-2 (AMK02_CH00509): L-fucose mutarotase 2 [K02431; EC 5.1.3.29]
* fucU-3 (AMK02_PB00174): L-fucose mutarotase 3 [K02431; EC 5.1.3.29]
* fdxB-1 (AMK02_CH02411): ferredoxin-6 [K04755]
* AMK02_PE00284: cupin 2 domain-containing protein [K26933; EC 4.2.99.25]

[Modules complete in this genome]
* Pentose phosphate pathway (Pentose phosphate cycle) (M00004)
* Pentose phosphate pathway, oxidative phase, glucose-6P => ribulose-5P (M00006)
* Pentose phosphate pathway, non-oxidative phase, fructose-6P => ribose-5P (M00007)
* Entner-Doudoroff pathway, glucose-6P => glyceraldehyde-3P + pyruvate (M00008)
* Assimilatory nitrate reduction, nitrate => ammonia (M00531)
* CAM (Crassulacean acid metabolism), light (M00169)
* Nitrogen fixation, nitrogen => ammonia (M00175)
* Ectoine degradation, ectoine => aspartate (M00919)
